Pathway: Metabolic pathways - Paraburkholderia bonniea (part 7 of 7)
KEGG pathway pbon01100
Organism: Paraburkholderia bonniea (Prokaryotes > Bacteria > Betaproteobacteria > Paraburkholderia)
Projected from a reference pathway through KEGG orthologs, so not all of it need apply to this organism.

Further reactions:
5-Oxoproline <=> L-Glutamate. ATP + 5-Oxoproline + 2 H2O <=> ADP + Orthophosphate + L-Glutamate (R00251, EC 3.5.2.9). Catalysed by 5-oxoprolinase (ATP-hydrolysing) subunit A: pxpA (QS306_02065); 5-oxoprolinase (ATP-hydrolysing) subunit B: pxpB (QS306_02075); 5-oxoprolinase (ATP-hydrolysing) subunit C: QS306_02070.
Propanoate <=> Propanoyl-CoA. ATP + Propanoate + CoA <=> AMP + Diphosphate + Propanoyl-CoA (R00925, EC 6.2.1.1). Catalysed by acetyl-CoA synthetase: acs.
myo-Inositol 4-phosphate <=> myo-Inositol. myo-Inositol 4-phosphate + H2O <=> myo-Inositol + Orthophosphate (R01186, EC 3.1.3.25). Catalysed by myo-inositol-1(or 4)-monophosphatase: QS306_06220.
4-Aminobutyraldehyde <=> 4-Aminobutanoate. 4-Aminobutyraldehyde + NADP+ + H2O <=> 4-Aminobutanoate + NADPH + H+ (R01986, EC 1.2.1.3). Catalysed by aldehyde dehydrogenase (NAD+): QS306_01995.
4-Aminobutyraldehyde <=> 4-Aminobutanoate. 4-Aminobutyraldehyde + NAD+ + H2O <=> 4-Aminobutanoate + NADH + H+ (R02549, EC 1.2.1.3). Catalysed by aldehyde dehydrogenase (NAD+): QS306_01995.
Putrescine <=> N-Acetylputrescine. Acetyl-CoA + Putrescine <=> CoA + N-Acetylputrescine (R01154, EC 2.3.1.57). Catalysed by diamine N-acetyltransferase: speG (QS306_13590).
Putrescine <=> 4-Aminobutyraldehyde. Putrescine + Pyruvate <=> 4-Aminobutyraldehyde + L-Alanine (R08714, EC 2.6.1.113). Catalysed by putrescine---pyruvate transaminase: QS306_15025.
5-Hydroxy-N-formylkynurenine <=> 5-Hydroxykynurenine. 5-Hydroxy-N-formylkynurenine + H2O <=> 5-Hydroxykynurenine + Formate (R04911, EC 3.5.1.9). Catalysed by arylformamidase: kynB.
3,4-Dihydroxymandelaldehyde <=> 3,4-Dihydroxyphenylethyleneglycol. 3,4-Dihydroxyphenylethyleneglycol + NAD+ <=> 3,4-Dihydroxymandelaldehyde + NADH + H+ (R04880, EC 1.1.1.1). Catalysed by S-(hydroxymethyl)glutathione dehydrogenase / alcohol dehydrogenase: QS306_11415; alcohol dehydrogenase, propanol-preferring: adhP.
L-Glutamate 5-semialdehyde <=> L-Glutamate. L-Glutamate 5-semialdehyde + NAD+ + H2O <=> L-Glutamate + NADH + H+ (R00245, EC 1.2.1.88). Catalysed by RHH-type transcriptional regulator, proline utilization regulon repressor / proline dehydrogenase / delta 1-pyrroline-5-carboxylate dehydrogenase: putA.
Parapyruvate <=> Pyruvate. Parapyruvate <=> 2 Pyruvate (R00008, EC 4.1.3.17). Catalysed by 4-hydroxy-4-methyl-2-oxoglutarate aldolase: QS306_14210.
sn-Glycerol 3-phosphate <=> Glycerone phosphate. sn-Glycerol 3-phosphate + NAD+ <=> Glycerone phosphate + NADH + H+ (R00842, EC 1.1.1.94). Catalysed by glycerol-3-phosphate dehydrogenase (NAD(P)+): QS306_12945.
sn-Glycerol 3-phosphate <=> Glycerone phosphate. sn-Glycerol 3-phosphate + NADP+ <=> Glycerone phosphate + NADPH + H+ (R00844, EC 1.1.1.94). Catalysed by glycerol-3-phosphate dehydrogenase (NAD(P)+): QS306_12945.
sn-Glycerol 3-phosphate <=> Glycerol. ATP + Glycerol <=> ADP + sn-Glycerol 3-phosphate (R00847, EC 2.7.1.30). Catalysed by glycerol kinase: glpK (QS306_03455).
sn-Glycerol 3-phosphate <=> Glycerone phosphate. sn-Glycerol 3-phosphate + FAD <=> Glycerone phosphate + FADH2 (R00848, EC 1.1.5.3). Catalysed by glycerol-3-phosphate dehydrogenase: glpD (QS306_03460).
sn-Glycerol 3-phosphate <=> 1-Acyl-sn-glycerol 3-phosphate. Acyl phosphate + sn-Glycerol 3-phosphate <=> 1-Acyl-sn-glycerol 3-phosphate + Orthophosphate (R12241, EC 2.3.1.275). Catalysed by acyl phosphate:glycerol-3-phosphate acyltransferase: plsY (QS306_11285).
N-Acetyl-D-glucosamine 6-phosphate <=> D-Glucosamine 6-phosphate. N-Acetyl-D-glucosamine 6-phosphate + H2O <=> D-Glucosamine 6-phosphate + Acetate (R02059, EC 3.5.1.25). Catalysed by N-acetylglucosamine-6-phosphate deacetylase: nagA (QS306_12850).
CDP-diacylglycerol <=> Phosphatidylglycerophosphate. CDP-diacylglycerol + sn-Glycerol 3-phosphate <=> CMP + Phosphatidylglycerophosphate (R01801, EC 2.7.8.5). Catalysed by CDP-diacylglycerol---glycerol-3-phosphate 3-phosphatidyltransferase: pgsA (QS306_10130).
Phosphatidylglycerophosphate <=> Phosphatidylglycerol. Phosphatidylglycerophosphate + H2O <=> Phosphatidylglycerol + Orthophosphate (R02029, EC 3.1.3.27). Catalysed by phosphatidylglycerophosphatase A: QS306_12330.
CDP-diacylglycerol + Phosphatidylglycerol <=> Cardiolipin. Phosphatidylglycerol + CDP-diacylglycerol <=> Cardiolipin + CMP (R02030, EC 2.7.8.41). Catalysed by cardiolipin synthase (CMP-forming): pgsA.
Cardiolipin <=> Phosphatidylglycerol. 2 Phosphatidylglycerol <=> Cardiolipin + Glycerol (R07390, EC 2.7.8.-). Catalysed by cardiolipin synthase A/B: QS306_03280, cls (QS306_08770).
Cardiolipin <=> Phosphatidylglycerol. Phosphatidylglycerol + Phosphatidylethanolamine <=> Cardiolipin + Ethanolamine (R11062, EC 2.7.8.-). Catalysed by cardiolipin synthase C: QS306_08070, QS306_10410.
D-Glucose 6-phosphate <=> D-Glucose. ATP + D-Glucose <=> ADP + D-Glucose 6-phosphate (R00299, EC 2.7.1.2). Catalysed by glucokinase: QS306_04460.
D-Glucose 6-phosphate <=> D-Fructose 6-phosphate (R00771, EC 5.3.1.9). Catalysed by glucose-6-phosphate isomerase: pgi.
Glutathione <=> Cys-Gly. Glutathione + H2O <=> Cys-Gly + L-Glutamate (R00494, EC 3.4.19.13). Catalysed by gamma-glutamyltranspeptidase / glutathione hydrolase: QS306_03475, ggt (QS306_05345).
Cys-Gly <=> Glycine + L-Cysteine. Cys-Gly + H2O <=> L-Cysteine + Glycine (R00899, EC 3.4.11.1, 3.4.11.2). Catalysed by leucyl aminopeptidase: QS306_10595; aminopeptidase N: pepN (QS306_04725).
Glutathione <=> (5-L-Glutamyl)-L-amino acid. Glutathione + L-Amino acid <=> Cys-Gly + (5-L-Glutamyl)-L-amino acid (R01262, EC 2.3.2.2). Catalysed by gamma-glutamyltranspeptidase / glutathione hydrolase: QS306_03475, ggt.
Glutathione <=> R-S-Glutathione. RX + Glutathione <=> Halide + R-S-Glutathione (R03522, EC 2.5.1.18). Catalysed by glutathione S-transferase: QS306_02095, QS306_12030, QS306_15925.
R-S-Glutathione <=> R-S-Cysteinylglycine. R-S-Glutathione + H2O <=> R-S-Cysteinylglycine + L-Glutamate (R03916, EC 2.3.2.2). Catalysed by gamma-glutamyltranspeptidase / glutathione hydrolase: QS306_03475, ggt.
R-S-Cysteinylglycine <=> S-Substituted L-cysteine. R-S-Cysteinylglycine + H2O <=> S-Substituted L-cysteine + Glycine (R04951, EC 3.4.11.1, 3.4.11.2). Catalysed by leucyl aminopeptidase: QS306_10595; aminopeptidase N: pepN.
Glutathione <=> 5-Oxoproline + Cys-Gly. Glutathione <=> Cys-Gly + 5-Oxoproline (R11861, EC 4.3.2.7). Catalysed by glutathione-specific gamma-glutamylcyclotransferase: QS306_03420.
Glutathione disulfide <=> Glutathione. Hydrogen peroxide + 2 Glutathione <=> Glutathione disulfide + 2 H2O (R00274, EC 1.11.1.9). Catalysed by glutathione peroxidase: QS306_08775.
L-Fucose <=> L-Fucono-1,5-lactone. L-Fucose + NAD+ <=> L-Fucono-1,5-lactone + NADH + H+ (R08926, EC 1.1.1.122). Catalysed by D-threo-aldose 1-dehydrogenase: QS306_17175.
L-Fucono-1,5-lactone <=> L-Fuconate. L-Fucono-1,5-lactone + H2O <=> L-Fuconate (R10689, EC 3.1.1.120). Catalysed by L-fucono-1,5-lactonase: QS306_17170.
Nitroalkane <=> Nitrite. Ethylnitronate + Oxygen + Reduced FMN <=> Acetaldehyde + Nitrite + FMN + H2O (R00025, EC 1.13.12.16). Catalysed by nitronate monooxygenase: QS306_00060, QS306_00410.
4-Carboxy-4-hydroxy-2-oxoadipate <=> Oxaloacetate. 4-Carboxy-4-hydroxy-2-oxoadipate <=> Oxaloacetate + Pyruvate (R00350, EC 4.1.3.17). Catalysed by 4-hydroxy-4-methyl-2-oxoglutarate aldolase: QS306_14210.
4-Hydroxy-2-oxoglutarate <=> Glyoxylate. 4-Hydroxy-2-oxoglutarate <=> Pyruvate + Glyoxylate (R00470, EC 4.1.3.42). Catalysed by 2-dehydro-3-deoxyphosphogluconate aldolase / (4S)-4-hydroxy-2-oxoglutarate aldolase: eda.
L-Asparagine <=> L-Aspartate. L-Asparagine + H2O <=> L-Aspartate + Ammonia (R00485, EC 3.5.1.1). Catalysed by L-asparaginase: QS306_07200.
Nitrile <=> Ammonia. Nitrile + 2 H2O <=> Carboxylate + Ammonia (R00540, EC 3.5.5.1). Catalysed by nitrilase: QS306_00840.
ITP <=> IMP. ITP + H2O <=> IMP + Diphosphate (R00720, EC 3.6.1.66). Catalysed by XTP/dITP diphosphohydrolase: rdgB.
ITP <=> IDP. ATP + IDP <=> ADP + ITP (R00722, EC 2.7.4.6). Catalysed by nucleoside-diphosphate kinase: ndk.
Ethanol <=> Acetaldehyde. Ethanol + NADP+ <=> Acetaldehyde + NADPH + H+ (R00746, EC 1.1.1.2). Catalysed by alcohol dehydrogenase (NADP+): QS306_12535.
Ethanol <=> Acetaldehyde. Ethanol + NAD+ <=> Acetaldehyde + NADH + H+ (R00754, EC 1.1.1.1). Catalysed by S-(hydroxymethyl)glutathione dehydrogenase / alcohol dehydrogenase: QS306_11415; alcohol dehydrogenase, propanol-preferring: adhP.
D-Ribose <=> D-Ribose 5-phosphate. ATP + D-Ribose <=> ADP + D-Ribose 5-phosphate (R01051, EC 2.7.1.15). Catalysed by ribokinase: rbsK (QS306_07965).
ADP-ribose <=> D-Ribose 5-phosphate. ADP-ribose + H2O <=> AMP + D-Ribose 5-phosphate (R01054, EC 3.6.1.13, 3.6.1.-). Catalysed by ADP-ribose diphosphatase: QS306_15965.
O-Acetyl-L-homoserine <=> L-Homocysteine. O-Acetyl-L-homoserine + Hydrogen sulfide <=> L-Homocysteine + Acetate (R01287, EC 2.5.1.49). Catalysed by O-acetylhomoserine (thiol)-lyase: QS306_06660.
Acyl-[acyl-carrier protein] <=> trans-2,3-Dehydroacyl-[acyl-carrier protein]. Acyl-[acyl-carrier protein] + NADP+ <=> trans-2,3-Dehydroacyl-[acyl-carrier protein] + NADPH + H+ (R01404, EC 1.3.1.10). Catalysed by enoyl-[acyl-carrier protein] reductase I: fabI.
Cob(I)alamin <=> Cobamide coenzyme. ATP + Cob(I)alamin <=> Triphosphate + Cobamide coenzyme (R01492, EC 2.5.1.17). Catalysed by cob(I)alamin adenosyltransferase: QS306_11840.
Deoxycytidine <=> dCMP. dCMP + H2O <=> Deoxycytidine + Orthophosphate (R01664, EC 3.1.3.5). Catalysed by 5'-nucleotidase: QS306_03210; 5'/3'-nucleotidase: surE.
Pyridoxal <=> Pyridoxamine. Pyridoxamine + H2O + Oxygen <=> Pyridoxal + Ammonia + Hydrogen peroxide (R01710, EC 1.4.3.5). Catalysed by pyridoxamine 5'-phosphate oxidase: pdxH.
Pyridoxal <=> Pyridoxine. Pyridoxine + Oxygen <=> Pyridoxal + Hydrogen peroxide (R01711, EC 1.4.3.5). Catalysed by pyridoxamine 5'-phosphate oxidase: pdxH.
(R)-S-Lactoylglutathione <=> (R)-Lactate. (R)-S-Lactoylglutathione + H2O <=> Glutathione + (R)-Lactate (R01736, EC 3.1.2.6). Catalysed by hydroxyacylglutathione hydrolase: QS306_00460, gloB (QS306_10015).
2-Keto-D-gluconic acid <=> D-Gluconic acid. D-Gluconic acid + NADP+ <=> 2-Keto-D-gluconic acid + NADPH + H+ (R01739, EC 1.1.1.215). Catalysed by glyoxylate/hydroxypyruvate/2-ketogluconate reductase: QS306_10335.
2-Keto-D-gluconic acid <=> D-Gluconic acid. D-Gluconic acid + FAD <=> 2-Keto-D-gluconic acid + FADH2 (R01741, EC 1.1.99.3). Catalysed by gluconate 2-dehydrogenase alpha chain: QS306_08465; gluconate 2-dehydrogenase gamma chain: QS306_08470.
O-Acetyl-L-homoserine <=> L-Homoserine. Acetyl-CoA + L-Homoserine <=> CoA + O-Acetyl-L-homoserine (R01776, EC 2.3.1.31). Catalysed by homoserine O-acetyltransferase/O-succinyltransferase: QS306_00205.
D-Glucosamine <=> D-Glucosamine 6-phosphate. ATP + D-Glucosamine <=> ADP + D-Glucosamine 6-phosphate (R01961, EC 2.7.1.8). Catalysed by glucosamine kinase: QS306_01575.
O-Acetyl-L-homoserine <=> L-Homocysteine. O-Acetyl-L-homoserine + Thiosulfate + Thioredoxin + H+ <=> L-Homocysteine + Sulfite + Thioredoxin disulfide + Acetate (R02026). Catalysed by O-acetylhomoserine (thiol)-lyase: QS306_06660.
Imidazole-4-acetaldehyde <=> Imidazole-4-acetate. Imidazole-4-acetaldehyde + NAD+ + H2O <=> Imidazole-4-acetate + NADH + H+ (R04065, EC 1.2.1.3). Catalysed by aldehyde dehydrogenase (NAD+): QS306_01995.
Nicotinamide-beta-riboside <=> Nicotinamide D-ribonucleotide. Nicotinamide D-ribonucleotide + H2O <=> Nicotinamide-beta-riboside + Orthophosphate (R02323, EC 3.1.3.5). Catalysed by 5'-nucleotidase: QS306_03210; 5'/3'-nucleotidase: surE.
Nicotinamide D-ribonucleotide <=> NAD+. ATP + Nicotinamide D-ribonucleotide <=> Diphosphate + NAD+ (R00137, EC 2.7.7.18). Catalysed by nicotinate-nucleotide adenylyltransferase: QS306_16235.
Nicotinamide D-ribonucleotide <=> Nicotinate D-ribonucleotide. Nicotinamide D-ribonucleotide + H2O <=> Nicotinate D-ribonucleotide + Ammonia (R02322, EC 3.5.1.42). Catalysed by nicotinamide-nucleotide amidase: QS306_12335.
Deoxyuridine <=> dUMP. dUMP + H2O <=> Deoxyuridine + Orthophosphate (R02102, EC 3.1.3.5). Catalysed by 5'-nucleotidase: QS306_03210; 5'/3'-nucleotidase: surE.
(R)-Lactaldehyde <=> Methylglyoxal. (R)-Lactaldehyde + NAD+ <=> Methylglyoxal + NADH + H+ (R02527, EC 1.1.1.79). Catalysed by glyoxylate/hydroxypyruvate reductase: QS306_00905.
(R)-S-Lactoylglutathione <=> Methylglyoxal. (R)-S-Lactoylglutathione <=> Glutathione + Methylglyoxal (R02530, EC 4.4.1.5). Catalysed by lactoylglutathione lyase: gloA (QS306_03360).
beta-D-Fructose 6-phosphate <=> alpha-D-Glucose 6-phosphate. alpha-D-Glucose 6-phosphate <=> beta-D-Fructose 6-phosphate (R02740, EC 5.3.1.9). Catalysed by glucose-6-phosphate isomerase: pgi.
2-Deoxy-D-ribose 5-phosphate <=> Deoxyribose. 2-Deoxy-D-ribose 5-phosphate + ADP <=> Deoxyribose + ATP (R02750, EC 2.7.1.15). Catalysed by ribokinase: rbsK.
3-Oxoacyl-[acyl-carrier protein] <=> (3R)-3-Hydroxyacyl-[acyl-carrier protein]. (3R)-3-Hydroxyacyl-[acyl-carrier protein] + NADP+ <=> 3-Oxoacyl-[acyl-carrier protein] + NADPH + H+ (R02767, EC 1.1.1.100). Catalysed by 3-oxoacyl-[acyl-carrier protein] reductase: QS306_06850, fabG, QS306_15645.
(3R)-3-Hydroxyacyl-[acyl-carrier protein] <=> trans-2,3-Dehydroacyl-[acyl-carrier protein]. (3R)-3-Hydroxyacyl-[acyl-carrier protein] <=> trans-2,3-Dehydroacyl-[acyl-carrier protein] + H2O (R10208, EC 4.2.1.59). Catalysed by 3-hydroxyacyl-[acyl-carrier-protein] dehydratase: fabZ, QS306_15650.
UDP-N-acetylmuramoyl-L-alanine <=> UDP-N-acetylmuramoyl-L-alanyl-D-glutamate. ATP + UDP-N-acetylmuramoyl-L-alanine + D-Glutamate <=> ADP + Orthophosphate + UDP-N-acetylmuramoyl-L-alanyl-D-glutamate (R02783, EC 6.3.2.9). Catalysed by UDP-N-acetylmuramoylalanine--D-glutamate ligase: murD (QS306_03025).
UDP-N-acetylmuramoyl-L-alanyl-gamma-D-glutamyl-L-lysine <=> UDPMurNAc(oyl-L-Ala-D-gamma-Glu-L-Lys-D-Ala-D-Ala). ATP + UDP-N-acetylmuramoyl-L-alanyl-gamma-D-glutamyl-L-lysine + D-Alanyl-D-alanine <=> ADP + Orthophosphate + UDPMurNAc(oyl-L-Ala-D-gamma-Glu-L-Lys-D-Ala-D-Ala) (R04573, EC 6.3.2.10). Catalysed by UDP-N-acetylmuramoyl-tripeptide--D-alanyl-D-alanine ligase: murF.
UDPMurNAc(oyl-L-Ala-D-gamma-Glu-L-Lys-D-Ala-D-Ala) <=> MurAc(oyl-L-Ala-D-gamma-Glu-L-Lys-D-Ala-D-Ala)-diphospho-undecaprenol. UDPMurNAc(oyl-L-Ala-D-gamma-Glu-L-Lys-D-Ala-D-Ala) + di-trans,poly-cis-Undecaprenyl phosphate <=> UMP + MurAc(oyl-L-Ala-D-gamma-Glu-L-Lys-D-Ala-D-Ala)-diphospho-undecaprenol (R05629, EC 2.7.8.13). Catalysed by phospho-N-acetylmuramoyl-pentapeptide-transferase: mraY.
MurAc(oyl-L-Ala-D-gamma-Glu-L-Lys-D-Ala-D-Ala)-diphospho-undecaprenol <=> Undecaprenyl-diphospho-N-acetylmuramoyl-(N-acetylglucosamine)-L-alanyl-gamma-D-glutamyl-L-lysyl-D-alanyl-D-alanine. MurAc(oyl-L-Ala-D-gamma-Glu-L-Lys-D-Ala-D-Ala)-diphospho-undecaprenol + UDP-N-acetyl-alpha-D-glucosamine <=> Undecaprenyl-diphospho-N-acetylmuramoyl-(N-acetylglucosamine)-L-alanyl-gamma-D-glutamyl-L-lysyl-D-alanyl-D-alanine + UDP (R05662, EC 2.4.1.227). Catalysed by UDP-N-acetylglucosamine--N-acetylmuramyl-(pentapeptide) pyrophosphoryl-undecaprenol N-acetylglucosamine transferase: murG.
XTP <=> Xanthosine 5'-phosphate. XTP + H2O <=> Xanthosine 5'-phosphate + Diphosphate (R02720, EC 3.6.1.66). Catalysed by XTP/dITP diphosphohydrolase: rdgB.
Pantetheine <=> Pantetheine 4'-phosphate. ATP + Pantetheine <=> ADP + Pantetheine 4'-phosphate (R02971, EC 2.7.1.33). Catalysed by type III pantothenate kinase: QS306_13400.
UDP-N-acetylmuramoyl-L-alanine <=> UDP-N-acetylmuramate. ATP + UDP-N-acetylmuramate + L-Alanine <=> ADP + Orthophosphate + UDP-N-acetylmuramoyl-L-alanine (R03193, EC 6.3.2.8). Catalysed by UDP-N-acetylmuramate--alanine ligase: murC (QS306_03040).
4-Trimethylammoniobutanal <=> 4-Trimethylammoniobutanoate. 4-Trimethylammoniobutanal + NAD+ + H2O <=> 4-Trimethylammoniobutanoate + NADH + H+ (R03283, EC 1.2.1.3). Catalysed by aldehyde dehydrogenase (NAD+): QS306_01995.
4-Trimethylammoniobutanoate <=> Carnitine. 4-Trimethylammoniobutanoate + 2-Oxoglutarate + Oxygen <=> Carnitine + Succinate + CO2 (R02397, EC 1.14.11.1). Catalysed by gamma-butyrobetaine dioxygenase: QS306_15485.
2-Carboxy-2,5-dihydro-5-oxofuran-2-acetate <=> 3-Carboxy-cis,cis-muconate (R03307, EC 5.5.1.2). Catalysed by 3-carboxy-cis,cis-muconate cycloisomerase: QS306_14125.
3-Carboxy-cis,cis-muconate <=> 3,4-Dihydroxybenzoate. 3,4-Dihydroxybenzoate + Oxygen <=> 3-Carboxy-cis,cis-muconate (R01631, EC 1.13.11.3). Catalysed by protocatechuate 3,4-dioxygenase, alpha subunit: pcaG (QS306_09505); protocatechuate 3,4-dioxygenase, beta subunit: pcaH (QS306_09500).
2-Carboxy-2,5-dihydro-5-oxofuran-2-acetate <=> 2-Oxo-2,3-dihydrofuran-5-acetate. 2-Carboxy-2,5-dihydro-5-oxofuran-2-acetate <=> 2-Oxo-2,3-dihydrofuran-5-acetate + CO2 (R03470, EC 4.1.1.44). Catalysed by 3-oxoadipate enol-lactonase / 4-carboxymuconolactone decarboxylase: pcaD.
3'-AMP <=> Adenosine. 3'-AMP + H2O <=> Adenosine + Orthophosphate (R01562, EC 3.1.3.6). Catalysed by 5'/3'-nucleotidase: surE.
3'-UMP <=> Uridine. 3'-UMP + H2O <=> Uridine + Orthophosphate (R01877, EC 3.1.3.6). Catalysed by 5'/3'-nucleotidase: surE.
Carbamate <=> Carbamoyl phosphate. ATP + Carbamate <=> ADP + Carbamoyl phosphate (R01395, EC 6.3.5.5). Catalysed by carbamoyl-phosphate synthase large subunit: carB, QS306_16705; carbamoyl-phosphate synthase small subunit: carA.
Hydrogen selenide <=> Selenophosphoric acid. ATP + Hydrogen selenide + H2O <=> AMP + Selenophosphoric acid + Orthophosphate (R03595, EC 2.7.9.3). Catalysed by selenide, water dikinase: selD (QS306_14820).
Selenophosphoric acid <=> L-Selenocysteinyl-tRNA(Sec). L-Seryl-tRNA(Sec) + Selenophosphoric acid <=> L-Selenocysteinyl-tRNA(Sec) + Orthophosphate (R08219, EC 2.9.1.1). Catalysed by L-seryl-tRNA(Ser) seleniumtransferase: selA (QS306_14455).
Glutaminyl-tRNA <=> L-Glutamine. ATP + L-Glutamine + tRNA(Gln) <=> AMP + Diphosphate + Glutaminyl-tRNA (R03652, EC 6.1.1.18). Catalysed by glutaminyl-tRNA synthetase: QS306_05275.
Phylloquinone <=> Phylloquinol. Phylloquinone + NADH + H+ <=> Phylloquinol + NAD+ (R03816, EC 1.6.5.2). Catalysed by NAD(P)H dehydrogenase (quinone): wrbA.
Glutaminyl-tRNA <=> L-Glutamyl-tRNA(Gln). Glutaminyl-tRNA + L-Glutamate + Orthophosphate + ADP <=> L-Glutamyl-tRNA(Gln) + L-Glutamine + ATP + H2O (R03905, EC 6.3.5.7). Catalysed by aspartyl-tRNA(Asn)/glutamyl-tRNA(Gln) amidotransferase subunit A: gatA (QS306_00180), QS306_04755, QS306_16375; aspartyl-tRNA(Asn)/glutamyl-tRNA(Gln) amidotransferase subunit B: gatB (QS306_00185); aspartyl-tRNA(Asn)/glutamyl-tRNA(Gln) amidotransferase subunit C: gatC (QS306_00175).
3'-CMP <=> Cytidine. 3'-CMP + H2O <=> Cytidine + Orthophosphate (R02370, EC 3.1.3.6). Catalysed by 5'/3'-nucleotidase: surE.
Chloranil <=> Tetrachlorohydroquinone. Tetrachlorohydroquinone + NAD+ <=> Chloranil + NADH + H+ (R11585, EC 1.1.1.404). Catalysed by tetrachlorobenzoquinone reductase: QS306_14170.
3-Hydroxyisovaleryl-CoA <=> 3-Methylcrotonyl-CoA. 3-Hydroxyisovaleryl-CoA <=> 3-Methylcrotonyl-CoA + H2O (R04137, EC 4.2.1.17). Catalysed by enoyl-CoA hydratase: QS306_02940.
2-Aminoethylphosphonate <=> Phosphonoacetaldehyde. 2-Aminoethylphosphonate + Pyruvate <=> Phosphonoacetaldehyde + L-Alanine (R04152, EC 2.6.1.37). Catalysed by 2-aminoethylphosphonate-pyruvate transaminase: QS306_01825.
(2S,3S)-3-Hydroxy-2-methylbutanoyl-CoA <=> 2-Methylbut-2-enoyl-CoA. (2S,3S)-3-Hydroxy-2-methylbutanoyl-CoA <=> 2-Methylbut-2-enoyl-CoA + H2O (R04204, EC 4.2.1.17). Catalysed by enoyl-CoA hydratase: QS306_02940.
2-Methylbut-2-enoyl-CoA <=> (S)-2-Methylbutanoyl-CoA. (S)-2-Methylbutanoyl-CoA + Acceptor <=> 2-Methylbut-2-enoyl-CoA + Reduced acceptor (R03172, EC 1.3.8.1). Catalysed by butyryl-CoA dehydrogenase: QS306_13540.
4-Carboxy-4-hydroxy-2-oxoadipate <=> (1E)-4-Oxobut-1-ene-1,2,4-tricarboxylate. 4-Carboxy-4-hydroxy-2-oxoadipate <=> (1E)-4-Oxobut-1-ene-1,2,4-tricarboxylate + H2O (R04478, EC 4.2.1.83). Catalysed by 4-oxalmesaconate hydratase: QS306_14190.
3-(3-Hydroxyphenyl)propanoic acid <=> 3-(2,3-Dihydroxyphenyl)propanoate. 3-(3-Hydroxyphenyl)propanoic acid + Oxygen + NADH + H+ <=> 3-(2,3-Dihydroxyphenyl)propanoate + H2O + NAD+ (R06786, EC 1.14.13.127). Catalysed by 3-(3-hydroxy-phenyl)propionate hydroxylase: QS306_15205.
5-Hydroxyindoleacetaldehyde <=> 5-Hydroxyindoleacetate. 5-Hydroxyindoleacetaldehyde + NAD+ + H2O <=> 5-Hydroxyindoleacetate + H+ + NADH (R04903, EC 1.2.1.3). Catalysed by aldehyde dehydrogenase (NAD+): QS306_01995.
L-Selenocystathionine <=> Selenohomocysteine. L-Selenocystathionine + H2O <=> Selenohomocysteine + Ammonia + Pyruvate (R04941, EC 4.4.1.13). Catalysed by cysteine-S-conjugate beta-lyase: QS306_07570.
Selenohomocysteine <=> L-Selenomethionine. Selenohomocysteine + 5-Methyltetrahydropteroyltri-L-glutamate <=> L-Selenomethionine + Tetrahydropteroyltri-L-glutamate (R09365, EC 2.1.1.13, 2.1.1.14). Catalysed by 5-methyltetrahydrofolate--homocysteine methyltransferase: QS306_13465, metH; 5-methyltetrahydropteroyltriglutamate--homocysteine methyltransferase: metE.
L-Selenomethionine <=> Selenomethionyl-tRNA(Met). ATP + L-Selenomethionine + tRNA(Met) <=> AMP + Diphosphate + Selenomethionyl-tRNA(Met) (R04773, EC 6.1.1.10). Catalysed by methionyl-tRNA synthetase: metG (QS306_10450).
Guanosine 3'-phosphate <=> Guanosine. Guanosine 3'-phosphate + H2O <=> Guanosine + Orthophosphate (R02148, EC 3.1.3.6). Catalysed by 5'/3'-nucleotidase: surE.
trans-3-Chloroacrylic acid <=> trans-3-Chloroallyl aldehyde. trans-3-Chloroallyl aldehyde + H2O <=> trans-3-Chloroacrylic acid + 2 H+ (R05237, EC 1.2.1.3). Catalysed by aldehyde dehydrogenase (NAD+): QS306_01995.
trans-3-Chloroallyl aldehyde <=> trans-3-Chloro-2-propene-1-ol. trans-3-Chloro-2-propene-1-ol + NAD+ <=> trans-3-Chloroallyl aldehyde + NADH + H+ (R05233, EC 1.1.1.1). Catalysed by S-(hydroxymethyl)glutathione dehydrogenase / alcohol dehydrogenase: QS306_11415; alcohol dehydrogenase, propanol-preferring: adhP.
cis-3-Chloroacrylic acid <=> cis-3-Chloroallyl aldehyde. cis-3-Chloroallyl aldehyde + H2O <=> cis-3-Chloroacrylic acid + 2 H+ (R05238, EC 1.2.1.3). Catalysed by aldehyde dehydrogenase (NAD+): QS306_01995.
cis-3-Chloroallyl aldehyde <=> cis-3-Chloro-2-propene-1-ol. cis-3-Chloro-2-propene-1-ol + NAD+ <=> cis-3-Chloroallyl aldehyde + NADH + H+ (R05234, EC 1.1.1.1). Catalysed by S-(hydroxymethyl)glutathione dehydrogenase / alcohol dehydrogenase: QS306_11415; alcohol dehydrogenase, propanol-preferring: adhP.
Chloroacetic acid <=> Chloroacetaldehyde. Chloroacetaldehyde + NAD+ + H2O <=> Chloroacetic acid + NADH + H+ (R05286, EC 1.2.1.3). Catalysed by aldehyde dehydrogenase (NAD+): QS306_01995.
Chloroacetic acid <=> Glycolate. Chloroacetic acid + H2O <=> Glycolate + Hydrochloric acid (R05287, EC 3.8.1.2, 3.8.1.3). Catalysed by 2-haloacid dehalogenase: QS306_08850; haloacetate dehalogenase: QS306_00065.
Adipyl-CoA <=> 5-Carboxy-2-pentenoyl-CoA. Adipyl-CoA + FAD <=> 5-Carboxy-2-pentenoyl-CoA + FADH2 (R06943, EC 1.3.99.-). Catalysed by acyl-CoA dehydrogenase: QS306_15440.
cis-2-Chloro-4-carboxymethylenebut-2-en-1,4-olide <=> 2-Chloromaleylacetate. cis-2-Chloro-4-carboxymethylenebut-2-en-1,4-olide + H2O <=> 2-Chloromaleylacetate (R05511, EC 3.1.1.45). Catalysed by carboxymethylenebutenolidase: QS306_01880.
L-Allothreonine <=> Glycine. L-Allothreonine <=> Glycine + Acetaldehyde (R06171, EC 4.1.2.48). Catalysed by threonine aldolase: ltaE.
4-Fluoromuconolactone <=> 2-Maleylacetate. 4-Fluoromuconolactone + H2O <=> 2-Maleylacetate + Hydrofluoric acid (R08121, EC 3.1.1.45). Catalysed by carboxymethylenebutenolidase: QS306_01880.
L-Allothreonine <=> L-2-Amino-3-oxobutanoic acid. L-Allothreonine + NADP+ <=> L-2-Amino-3-oxobutanoic acid + NADPH + H+ (R10851, EC 1.1.1.381). Catalysed by 3-hydroxy acid dehydrogenase / malonic semialdehyde reductase: ydfG.
(S)-2-Aminobutanoate <=> 2-Oxobutanoate. (S)-2-Aminobutanoate + 2-Oxoglutarate <=> 2-Oxobutanoate + L-Glutamate (R10991, EC 2.6.1.42). Catalysed by branched-chain amino acid aminotransferase: QS306_11520.
(S)-2-Aminobutanoate <=> gamma-L-Glutamyl-L-2-aminobutyrate. ATP + L-Glutamate + (S)-2-Aminobutanoate <=> ADP + Orthophosphate + gamma-L-Glutamyl-L-2-aminobutyrate (R10993, EC 6.3.2.2). Catalysed by glutamate---cysteine ligase: gshA.
gamma-L-Glutamyl-L-2-aminobutyrate <=> Ophthalmate. ATP + gamma-L-Glutamyl-L-2-aminobutyrate + Glycine <=> ADP + Orthophosphate + Ophthalmate (R10994, EC 6.3.2.3). Catalysed by glutathione synthase: gshB.
H. pylori KDO2-lipid IVA <=> Stearoyl-KDO2-lipid IVA. Octadecanoyl-[acyl-carrier protein] + H. pylori KDO2-lipid IVA <=> Stearoyl-KDO2-lipid IVA + Acyl-carrier protein (R12193, EC 2.3.1.-). Catalysed by Kdo2-lipid IVA lauroyltransferase/acyltransferase: QS306_00285, QS306_08170.
Acyl-[acyl-carrier protein] + Malonyl-[acyl-carrier protein] <=> 3-Oxoacyl-[acyl-carrier protein] + CO2 + Acyl-carrier protein (R02768, EC 2.3.1.179, 2.3.1.41). Catalysed by 3-oxoacyl-[acyl-carrier-protein] synthase I: QS306_06840, QS306_06860, QS306_15630; 3-oxoacyl-[acyl-carrier-protein] synthase II: QS306_06855, fabF.

Other genes on the map:
petA (QS306_02840): ubiquinol-cytochrome c reductase iron-sulfur subunit [K00411; EC 7.1.1.8]
QS306_02845: cytochrome bc complex cytochrome b subunit [K00412]
QS306_02850: cytochrome c1 [K00413]
cydX (QS306_08020): cytochrome bd-I oxidase subunit CydX [K00424; EC 7.1.1.7]
cydX (QS306_12830): cytochrome bd-I oxidase subunit CydX [K00424; EC 7.1.1.7]
QS306_10895: acyl-CoA desaturase [K00507; EC 1.14.19.1]
atpB (QS306_01310): F0F1 ATP synthase subunit A [K02108]
QS306_01320: F0F1 ATP synthase subunit B [K02109]
atpE (QS306_01315): F0F1 ATP synthase subunit C [K02110]
atpA (QS306_01330): F0F1 ATP synthase subunit alpha [K02111; EC 7.1.2.2, 7.2.2.1]
atpD (QS306_01340): F0F1 ATP synthase subunit beta [K02112; EC 7.1.2.2, 7.2.2.1]
QS306_01325: F0F1 ATP synthase subunit delta [K02113]
QS306_01345: F0F1 ATP synthase subunit epsilon [K02114]
atpG (QS306_01335): F0F1 ATP synthase subunit gamma [K02115]
QS306_12905: cytochrome c oxidase assembly protein [K02258]
ctaD (QS306_12915): cytochrome c oxidase subunit I [K02274; EC 7.1.1.9]
coxB (QS306_12920): cytochrome c oxidase subunit II [K02275; EC 7.1.1.9]
QS306_12895: cytochrome c oxidase subunit 3 [K02276; EC 7.1.1.9]
QS306_14890: RbsD/FucU domain-containing protein [K02431; EC 5.1.3.29]
waaC (QS306_04585): lipopolysaccharide heptosyltransferase I [K02841; EC 2.4.99.23]
waaC (QS306_10695): lipopolysaccharide heptosyltransferase I [K02841; EC 2.4.99.23]
waaF (QS306_11530): lipopolysaccharide heptosyltransferase II [K02843; EC 2.4.99.24]
QS306_16280: O-antigen ligase family protein [K02847; EC 2.4.99.26]
QS306_03005: penicillin-binding protein 2 [K03587; EC 3.4.16.4]
QS306_15235: penicillin-binding protein 2 [K03587; EC 3.4.16.4]
mtgA (QS306_12345): monofunctional biosynthetic peptidoglycan transglycosylase [K03814; EC 2.4.99.28]
QS306_09585: NAD(P)/FAD-dependent oxidoreductase [K03885; EC 1.6.5.9]
QS306_02590: penicillin-binding protein 1A [K05366; EC 2.4.99.28, 3.4.16.4]
QS306_08175: penicillin-binding protein 1A [K05366; EC 2.4.99.28, 3.4.16.4]
mrdA (QS306_00155): penicillin-binding protein 2 [K05515; EC 3.4.16.4]
QS306_13350: D-alanyl-D-alanine carboxypeptidase family protein [K07258; EC 3.4.16.4]
dacB (QS306_11460): D-alanyl-D-alanine carboxypeptidase/D-alanyl-D-alanine-endopeptidase [K07259; EC 3.4.16.4, 3.4.21.-]
QS306_00490: c-type cytochrome [K08738]
QS306_10580: c-type cytochrome [K08738]
QS306_14070: lysine N(6)-hydroxylase/L-ornithine N(5)-oxygenase family protein [K10531; EC 1.14.13.195, 1.14.13.196]

Modules complete in this genome:
Valine/isoleucine biosynthesis, pyruvate => valine / 2-oxobutanoate => isoleucine (M00019)
Serine biosynthesis, glycerate-3P => serine (M00020)
Shikimate pathway, phosphoenolpyruvate + erythrose-4P => chorismate (M00022)
Tryptophan biosynthesis, chorismate => tryptophan (M00023)
Phenylalanine biosynthesis, chorismate => phenylpyruvate => phenylalanine (M00024)
Tyrosine biosynthesis, chorismate => HPP => tyrosine (M00025)
Tetrahydrofolate biosynthesis, GTP => THF (M00126)
Histidine biosynthesis, PRPP => histidine (M00026)
Ornithine biosynthesis, glutamate => ornithine (M00028)
De novo purine biosynthesis, PRPP + glutamine => IMP (M00048)
Adenine ribonucleotide biosynthesis, IMP => ADP,ATP (M00049)
Guanine ribonucleotide biosynthesis, IMP => GDP,GTP (M00050)
Pyrimidine ribonucleotide biosynthesis, UMP => UDP/UTP,CDP/CTP (M00052)
Deoxyribonucleotide biosynthesis, ADP/GDP/CDP/UDP => dATP/dGTP/dCTP/dUTP (M00053)
beta-Oxidation, acyl-CoA synthesis (M00086)
CMP-KDO biosynthesis, ribulose-5P => CMP-KDO (M00063)
ADP-LDmanHep biosynthesis, sedoheptulose-7P => ADP-LDmanHep (M00064)
Cytochrome bd ubiquinol oxidase (M00153)
Tyrosine degradation, tyrosine => homogentisate (M00044)
Histidine degradation, histidine => N-formiminoglutamate => glutamate (M00045)
NADH:quinone oxidoreductase, prokaryotes (M00144)
Succinate dehydrogenase, prokaryotes (M00149)
Citrate cycle, first carbon oxidation, oxaloacetate => 2-oxoglutarate (M00010)
Citrate cycle, second carbon oxidation, 2-oxoglutarate => oxaloacetate (M00011)
Glyoxylate cycle (M00012)
Glycolysis, core module involving three-carbon compounds (M00002)
Gluconeogenesis, oxaloacetate => fructose-6P (M00003)
Pentose phosphate pathway (Pentose phosphate cycle) (M00004)
PRPP biosynthesis, ribose-5P => PRPP (M00005)
Pentose phosphate pathway, oxidative phase, glucose-6P => ribulose-5P (M00006)
NAD biosynthesis, aspartate => quinolinate => NAD (M00115)
Ubiquinone biosynthesis, prokaryotes, chorismate (+ polyprenyl-PP) => ubiquinol (M00117)
Glutathione biosynthesis, glutamate => glutathione (M00118)
Pantothenate biosynthesis, valine/L-aspartate => pantothenate (M00119)
Pentose phosphate pathway, non-oxidative phase, fructose-6P => ribose-5P (M00007)
Entner-Doudoroff pathway, glucose-6P => glyceraldehyde-3P + pyruvate (M00008)
Citrate cycle (TCA cycle, Krebs cycle) (M00009)
Proline biosynthesis, glutamate => proline (M00015)
Lysine biosynthesis, succinyl-DAP pathway, aspartate => lysine (M00016)
Threonine biosynthesis, aspartate => homoserine => threonine (M00018)
Coenzyme A biosynthesis, pantothenate => CoA (M00120)
Heme biosynthesis, plants and bacteria, glutamate => heme (M00121)
Biotin biosynthesis, pimeloyl-ACP/CoA => biotin (M00123)
Cytochrome bc1 complex respiratory unit (M00151)
Cytochrome c oxidase, prokaryotes (M00155)
UDP-Glc biosynthesis, Glc => UDP-Glc (M00549)
Glycine cleavage system (M00621)
Isoleucine biosynthesis, threonine => 2-oxobutanoate => isoleucine (M00570)
F-type ATPase, prokaryotes and chloroplasts (M00157)
Leucine biosynthesis, 2-oxoisovalerate => 2-oxoisocaproate (M00432)
Fatty acid biosynthesis, initiation (M00082)
Fatty acid biosynthesis, elongation (M00083)
CAM (Crassulacean acid metabolism), dark (M00168)
Pyruvate oxidation, pyruvate => acetyl-CoA (M00307)
beta-Oxidation (M00087)
Phosphatidylethanolamine (PE) biosynthesis, PA => PS => PE (M00093)
Arginine biosynthesis, ornithine => arginine (M00844)
dTDP-L-Rha biosynthesis, Glc-1P => dTDP-L-Rha (M00793)
Arginine succinyltransferase pathway, arginine => glutamate (M00879)
Lipoic acid biosynthesis, plants and bacteria, octanoyl-ACP => dihydrolipoyl-E2/H (M00881)
Molybdenum cofactor biosynthesis, GTP => molybdenum cofactor (M00880)
Pyrimidine deoxyribonucleotide biosynthesis, UDP => dTTP (M00938)
Betaine degradation, bacteria, betaine => pyruvate (M00975)
Proline degradation, proline => glutamate (M00970)
Guanine ribonucleotide degradation, GMP => Urate (M00959)
UDP-GlcNAc biosynthesis, prokaryotes, Fru-6P => UDP-GlcNAc (M00909)
Adenine ribonucleotide degradation, AMP => Urate (M00958)
UDP-MurNAc biosynthesis, Fru-6P => UDP-MurNAc (M00995)
PreQ1 biosynthesis, GTP => 7-Aminomethyl-7-deazaguanine (M00988)
UDP-MurNAc biosynthesis, anhMurNAc => UDP-MurNAc (M00996)
Methylcitrate cycle (M00982)
GDP-Man biosynthesis, Fru-6P => GDP-Man (M01000)
